One subsystem of 39777.0 (lanl/friendlyNets), a genome-scale metabolic model of Veillonella atypica: 6 reactions and 7 genes.
The model file names no subsystems; reactions are grouped by the subsystem or pathway that their identifiers have in BiGG, VMH, KEGG or MetaCyc, so a group may be only a fragment of its pathway.

- L-Lactaldehyde + H2O + NAD ⇌ NADH + 2 H+ + L-Lactate in the cytosol. (S)-lactaldehyde:NAD+ oxidoreductase (EC 1.2.1.-, 1.2.1.21, 1.2.1.22), encoded by WP_156931582.1.
- H2O + Acetylphosphate → Phosphate + Acetate + H+ in the cytosol. Acetyl phosphate phosphohydrolase (EC 3.6.1.7), encoded by WP_156931088.1.
- NADP + L-Malate → NADPH + CO2 + Pyruvate in the cytosol. (S)-Malate:NADP+ oxidoreductase(oxaloacetate-decarboxylating) (EC 1.1.1.40), encoded by O3598_RS04050 [WP_005380274.1].
- H2O + ATP + Pyruvate → Phosphate + AMP + Phosphoenolpyruvate + 3 H+ in the cytosol. ATP:pyruvate,water phosphotransferase (EC 2.7.9.2), encoded by WP_060807299.1.
- Acetyl-CoA + Formate → CoA + Pyruvate in the cytosol. Acetyl-CoA:formate C-acetyltransferase (EC 2.3.1.54), encoded by grcA3 [WP_005376651.1] or WP_156930896.1.
- (R)-S-Lactoylglutathione ⇌ GSH + 2-Oxopropanal in the cytosol. (R)-S-Lactoylglutathione methylglyoxal-lyase (isomerizing) (EC 4.4.1.5), encoded by O3598_RS08875 [WP_005380323.1].

Subsystem: Pyruvate metabolism